One subsystem of Generated by homology with MetaCyc database (JunGeng/Microbiota-D3), a genome-scale metabolic model of Streptococcus salivarius: 4 reactions and 4 genes.

1. alcohol dehydrogenase;ethanol dehydrogenase;NAD-dependent alcohol dehydrogenase;ethanol:NAD+ oxidoreductase, EC 1.1.1.1
   ethanol + NAD+ <=> acetaldehyde + NADH + H+  (system)
   Genes: WP_037611373.1 or WP_038676873.1
   Rhea 25293; KEGG R00754

2. acetaldehyde dehydrogenase (acylating);acetaldehyde dehydrogenase (acetylating);acylating aldehyde dehydrogenase, EC 1.2.1.10
   acetaldehyde + CoA + NAD+ <=> acetyl-CoA + NADH + H+  (system)
   Genes: WP_038676873.1
   Rhea 23291; KEGG R00228

3. phosphate acetyltransferase;phosphotransacetylase, EC 2.3.1.8
   acetyl-CoA + phosphate <=> acetyl phosphate + CoA  (system)
   Genes: WP_038676516.1
   Rhea 19524; KEGG R00230

4. acetate kinase, EC 2.7.2.1
   acetate + ATP <=> acetyl phosphate + ADP  (system)
   Genes: WP_002885831.1
   Rhea 11355; KEGG R00315

Subsystem: ethanolamine utilization